Purine and Pyrimidine Biosynthesis in an organism or community that the file does not name
Subsystem of GCF_001423465 (apachecolab/GEM-Generation-Pipeline), a genome-scale metabolic model of an organism or community that the file does not name. It holds 23 reactions and 25 genes.
The model file names no subsystems; reactions are grouped by the subsystem or pathway that their identifiers have in BiGG, VMH, KEGG or MetaCyc, so a group may be only a fragment of its pathway.

reaction | equation | compartment | EC | gene rule | PMID
ADSS: Adenylosuccinate synthase | L-Aspartate + GTP + IMP -> N6-(1,2-Dicarboxyethyl)-AMP + GDP + 2 H+ + Phosphate | cytosol | 6.3.4.4 | WP_056844372.1 | -
ADSL1r: Adenylsuccinate lyase | N6-(1,2-Dicarboxyethyl)-AMP <-> AMP + Fumarate | cytosol | 4.3.2.2 | WP_056842491.1 | -
ADSL2r: Adenylosuccinate lyase | (S)-2-[5-Amino-1-(5-phospho-D-ribosyl)imidazole-4-carboxamido]succinate <-> 5-Amino-1-(5-Phospho-D-ribosyl)imidazole-4-carboxamide + Fumarate | cytosol | 4.3.2.2 | WP_056842491.1 | -
AICART: Phosphoribosylaminoimidazolecarboxamide formyltransferase | 10-Formyltetrahydrofolate + 5-Amino-1-(5-Phospho-D-ribosyl)imidazole-4-carboxamide <-> 5-Formamido-1-(5-phospho-D-ribosyl)imidazole-4-carboxamide + 5,6,7,8-Tetrahydrofolate | cytosol | 2.1.2.3 | WP_049861978.1 | -
IMPC: IMP cyclohydrolase | H2O + IMP <-> 5-Formamido-1-(5-phospho-D-ribosyl)imidazole-4-carboxamide | cytosol | 2.1.2.3, 3.5.4.10 | WP_049861978.1 | -
GARFT: Phosphoribosylglycinamide formyltransferase | 10-Formyltetrahydrofolate + N1-(5-Phospho-D-ribosyl)glycinamide <-> N2-Formyl-N1-(5-phospho-D-ribosyl)glycinamide + H+ + 5,6,7,8-Tetrahydrofolate | cytosol | 2.1.2.2 | WP_056843137.1 | -
PRFGS: Phosphoribosylformylglycinamidine synthase | ATP + N2-Formyl-N1-(5-phospho-D-ribosyl)glycinamide + L-Glutamine + H2O -> ADP + 2-(Formamido)-N1-(5-phospho-D-ribosyl)acetamidine + L-Glutamate + 2 H+ + Phosphate | cytosol | 6.3.5.3 | WP_056844199.1 | -
PRAIS: Phosphoribosylaminoimidazole synthase | ATP + 2-(Formamido)-N1-(5-phospho-D-ribosyl)acetamidine -> ADP + 5-amino-1-(5-phospho-D-ribosyl)imidazole + H+ + Phosphate | cytosol | 6.3.3.1 | WP_056843136.1 | -
AIRC2: Phosphoribosylaminoimidazole carboxylase | 5-amino-1-(5-phospho-D-ribosyl)imidazole + ATP + Bicarbonate -> 5-phosphoribosyl-5-carboxyaminoimidazole + ADP + H+ + Phosphate | cytosol | 6.3.4.18 | WP_056844810.1 | -
AIRC3: Phosphoribosylaminoimidazole carboxylase (mutase rxn) | 5-amino-1-(5-phospho-D-ribosyl)imidazole-4-carboxylate <-> 5-phosphoribosyl-5-carboxyaminoimidazole | cytosol | 5.4.99.18 | WP_056844811.1 | -
DHORDfum: Fumarate dependent DHORD | (S)-Dihydroorotate + Fumarate -> Orotate + Succinate | cytosol | 1.3.98.1 | WP_056843597.1 | -
ORPT: Orotate phosphoribosyltransferase | Orotidine 5'-phosphate + Diphosphate <-> Orotate + 5-Phospho-alpha-D-ribose 1-diphosphate | cytosol | 2.4.2.10 | WP_056844795.1 | -
GLUPRT: Glutamine phosphoribosyldiphosphate amidotransferase | L-Glutamine + H2O + 5-Phospho-alpha-D-ribose 1-diphosphate -> L-Glutamate + Diphosphate + 5-Phospho-beta-D-ribosylamine | cytosol | 2.4.2.14 | WP_056843788.1 | -
ASPCT: Aspartate carbamoyltransferase | L-Aspartate + Carbamoyl phosphate -> N-Carbamoyl-L-aspartate + H+ + Phosphate | cytosol | 2.1.3.2 | WP_049861699.1 and WP_056844462.1 | -
DHORTS: Dihydroorotase | (S)-Dihydroorotate + H2O <-> N-Carbamoyl-L-aspartate + H+ | cytosol | 3.5.2.3 | WP_056843314.1 | -
CTPS2: CTP synthase (glutamine) | ATP + L-Glutamine + H2O + UTP -> ADP + CTP + L-Glutamate + 2 H+ + Phosphate | cytosol | 6.3.4.2 | WP_049862275.1 | -
DHORD2: Dihydoorotic acid dehydrogenase (quinone8) | (S)-Dihydroorotate + Ubiquinone-8 -> Orotate + Ubiquinol-8 | cytosol | - | WP_056843597.1 | -
GART: GAR transformylase-T | ATP + Formate + N1-(5-Phospho-D-ribosyl)glycinamide -> ADP + N2-Formyl-N1-(5-phospho-D-ribosyl)glycinamide + H+ + Phosphate | cytosol | 2.1.2.- | WP_056844208.1 | -
IMPD: IMP dehydrogenase | H2O + IMP + NAD+ -> H+ + NADH + Xanthosine 5'-phosphate | cytosol | 1.1.1.205 | WP_049860349.1 or WP_049861254.1 | -
GMPS2: GMP synthase | ATP + L-Glutamine + H2O + Xanthosine 5'-phosphate -> AMP + L-Glutamate + GMP + 2 H+ + Diphosphate | cytosol | 6.3.5.2 | WP_056844177.1 or WP_056844378.1 | -
OMPDC: Orotidine-5'-phosphate decarboxylase | H+ + Orotidine 5'-phosphate -> CO2 + UMP | cytosol | 4.1.1.23 | WP_056843759.1 | -
PRASCSi: Phosphoribosylaminoimidazolesuccinocarboxamide synthase | 5-amino-1-(5-phospho-D-ribosyl)imidazole-4-carboxylate + L-Aspartate + ATP -> (S)-2-[5-Amino-1-(5-phospho-D-ribosyl)imidazole-4-carboxamido]succinate + ADP + H+ + Phosphate | cytosol | 6.3.2.6 | - | -
YUMPS: YUMP synthetase | Alpha-D-Ribose 5-phosphate + Uracil <-> H2O + Pseudouridine 5 phosphate | cytosol | - | (WP_056843785.1 and WP_056845127.1) or (WP_056843790.1 and WP_056845243.1) | -